35517.0 (lanl/friendlyNets): Biotin metabolism
Organism: [Eubacterium] brachy
4 reactions and 1 gene.
The model file names no subsystems; reactions are grouped by the subsystem or pathway that their identifiers have in BiGG, VMH, KEGG or MetaCyc, so a group may be only a fragment of its pathway.

reaction | equation | compartment | EC | gene rule | PMID
rxn00792_c0: Biotin:CoA ligase (AMP-forming) | BIOT + ATP -> PPi + Biotinyl-5-AMP | cytosol | 6.2.1.11, 6.3.4.10, 6.3.4.11 | MBF1133882.1 | -
rxn06864_c0: Biotinyl-5'-AMP:apo-[carboxylase] ligase (AMP-forming) | Biotinyl-5-AMP + Apo-[carboxylase] <-> AMP + H+ + Holo-[carboxylase] | cytosol | 6.3.4.10, 6.3.4.11, 6.3.4.15 | MBF1133882.1 | -
rxn02312_c0: S-Adenosyl-L-methionine:8-amino-7-oxononanoate aminotransferase | 8-Amino-7-oxononanoate + S-Adenosyl-L-methionine -> 7-8-Diaminononanoate + S-Adenosyl-4-methylthio-2-oxobutanoate | cytosol | 2.6.1.62 | - | -
rxn02277_c0: 7,8-Diaminononanoate:carbon-dioxide cyclo-ligase | ATP + CO2 + 7-8-Diaminononanoate -> ADP + Phosphate + 3 H+ + Dethiobiotin | cytosol | 6.3.3.3 | - | -